Biotin metabolism in Saccharomyces cerevisiae S288C
Subsystem of Model Exported from COBRA Toolbox (hongzhonglu/yeast_GEM_multi_omics_analysis), a genome-scale metabolic model of Saccharomyces cerevisiae S288C. It holds 3 reactions and 2 genes.

reaction | equation | compartment | EC | gene rule | PMID
r_0094: 8-amino-7-oxononanoate synthase | H+ + L-alanine + pimeloyl-CoA → 8-amino-7-oxononanoate + CO2 + CoA | cytoplasm | - | - | -
r_0335: dethiobiotin synthase | 7,8-diaminononanoate + ATP + CO2 ⇌ ADP + dethiobiotin + 3 H+ + phosphate | cytoplasm | - | BIO4 | -
r_0229: biotin synthase | dethiobiotin + polysulphur ⇌ biotin + 2 H+ | cytoplasm | - | BIO2 | -

Genes: BIO2, BIO4